D-Glutamine and D-glutamate metabolism in Campylobacter rectus
Subsystem of 203.100 (emmamglass/PATHGENN), a genome-scale metabolic model of Campylobacter rectus. It holds 4 reactions and 4 genes.
The model file names no subsystems; reactions are grouped by the subsystem or pathway that their identifiers have in BiGG, VMH, KEGG or MetaCyc, so a group may be only a fragment of its pathway.
The model names genes by KEGG entries, such as hht:F506_08165. These are probably homologs, not this organism's own genes.

1. D-Glutamine amidohydrolase, EC 3.5.1.2, 3.5.1.35, 3.5.1.38
   D-Glutamine + H2O -> D-Glutamate + NH3  (cytosol)
   Genes: hht:F506_08165

2. UDP-N-acetylmuramoyl-L-alanine:D-glutamate ligase(ADP-forming), EC 6.3.2.9
   UDP-N-acetylmuramoyl-L-alanine + ATP + D-Glutamate -> UDP-N-acetylmuramoyl-L-alanyl-D-glutamate + ADP + Phosphate + H+  (cytosol)
   Genes: crx:CRECT_1952

3. Glutamate Racemase, EC 5.1.1.3
   L-Glutamate <-> D-Glutamate  (cytosol)
   Genes: crx:CRECT_0156

4. UDP-N-acetylmuramate:L-alanine ligase (ADP-forming), EC 6.3.2.8
   ATP + L-Alanine + UDP-MurNAc -> ADP + Phosphate + H+ + UDP-N-acetylmuramoyl-L-alanine  (cytosol)
   Genes: crx:CRECT_1948